Oxidative Phosphorylation in Lactobacillus apis
Subsystem of Lactobacillus_apis_Hma11GF (mSoraya/microbial_interactions), a genome-scale metabolic model of Lactobacillus apis. It holds 4 reactions and 4 genes.
The model file names no subsystems; reactions are grouped by the subsystem or pathway that their identifiers have in BiGG, VMH, KEGG or MetaCyc, so a group may be only a fragment of its pathway.

reaction | equation | compartment | EC | gene rule | PMID
CA2abc: Calcium transport via ABC system | ATP [cytosol] + H2O [cytosol] + Calcium [extracellular space] -> ADP [cytosol] + Calcium [cytosol] + H+ [cytosol] + Phosphate [cytosol] | several | 3.6.3.8 | WP_046306290.1 | -
POX: Pyruvate oxidase | H2O + Pyruvate + Ubiquinone-8 -> Acetate + CO2 + Ubiquinol-8 | cytosol | - | WP_046308067.1 | -
TRDR: Thioredoxin reductase (NADPH) | H+ + NADPH + Oxidized thioredoxin -> NADP+ + Reduced thioredoxin | cytosol | 1.8.1.9 | WP_046306167.1 or WP_046306488.1 | -
TTONR2pp: Trithionate Reductase | Ubiquinol-8 [cytosol] + Trithionate [extracellular space] -> 4 H+ [cytosol] + Ubiquinone-8 [cytosol] + Sulfite [extracellular space] + Thiosulfate [extracellular space] | several | - | - | -